3-hydroxypropanoate cycle in an organism or community that the file does not name
Subsystem of Rectum.out.p_ctg.gfa.seq.fa.len.circular.fa.122 (ParkinsonLab/ChickenGIT_modeling), a genome-scale metabolic model of an organism or community that the file does not name. It holds 4 reactions and 4 genes.

reaction | equation | compartment | EC | gene rule | PMID
rxn00532_c0: 3-oxopropanoate:NADP+ oxidoreductase (CoA-malonylating) | CoA + NADP + 3-Oxopropanoate <-> H+ + NADPH + Malonyl-CoA | cytosol | 1.2.1.18 | Rectum_out_p_ctg_gfa_seq_fa_len_circular_1019354_1017900 | -
rxn05321_c0: Acetyl-CoA carbon-dioxide ligase | Acetyl-CoA + carboxybiotin -> Malonyl-CoA + BIOT | cytosol | 2.1.3.15 | Rectum_out_p_ctg_gfa_seq_fa_len_circular_332981_333763 and Rectum_out_p_ctg_gfa_seq_fa_len_circular_333949_334731 | -
rxn06672_c0: biotin-carboxyl-carrier-protein:carbon-dioxide ligase (ADP-forming) | ATP + H2CO3 + Holo-[carboxylase] -> Phosphate + H+ + ADP + Carboxybiotin-carboxyl-carrier protein | cytosol | 6.3.4.14 | Rectum_out_p_ctg_gfa_seq_fa_len_circular_331414_332754 | -
rxn06673_c0: Acetyl-CoA:carbon-dioxide ligase (ADP-forming) | Acetyl-CoA + Carboxybiotin-carboxyl-carrier protein -> Malonyl-CoA + Holo-[carboxylase] | cytosol | 2.1.3.15 | Rectum_out_p_ctg_gfa_seq_fa_len_circular_332981_333763 and Rectum_out_p_ctg_gfa_seq_fa_len_circular_333949_334731 | -

Genes: Rectum_out_p_ctg_gfa_seq_fa_len_circular_1019354_1017900, Rectum_out_p_ctg_gfa_seq_fa_len_circular_332981_333763, Rectum_out_p_ctg_gfa_seq_fa_len_circular_333949_334731, Rectum_out_p_ctg_gfa_seq_fa_len_circular_331414_332754